One subsystem of BL7 (wtscott31/megasphaera-mjr8396c-gem), a genome-scale metabolic model of an organism or community that the file does not name: 4 reactions and 3 genes.

1. 1-Deoxy-D-xylulose-5-phosphate pyruvate-lyase (carboxylating), EC 2.2.1.7
   H+ + Pyruvate + Glyceraldehyde3-phosphate => CO2 + 1-deoxy-D-xylulose5-phosphate  (cytosol)

2. thiazole synthase, EC 2.8.1.10
   1-deoxy-D-xylulose5-phosphate + C-terminal Gly-NH-CH(2)-C(O)SH residue + Iminoglycine => 2 H2O + (2R,5Z)-4-methyl-5-[2-(phosphonatooxy)ethylidene]-2,5-dihydro-1,3-thiazole-2-carboxylate + C-terminal Gly-Gly residue  (cytosol)
   Genes: APHX01000001_1_32

3. RXN-9787, EC 2.8.1.7
   L-Cysteine + a [ThiI sulfur-carrier protein]-L-cysteine => L-Alanine + a ThiI persulfide  (cytosol)
   Genes: APHX01000038_1_41 or APHX01000056_1_6

4. RXN-9788, EC 2.8.1.7
   2 Reducedferredoxin + a ThiI persulfide + Adenylated-ThiS-Proteins => AMP + 2 Oxidizedferredoxin + a [ThiI sulfur-carrier protein]-L-cysteine + C-terminal Gly-NH-CH(2)-C(O)SH residue  (cytosol)
   Genes: APHX01000038_1_41 or APHX01000056_1_6

Genes: APHX01000038_1_41, APHX01000056_1_6, APHX01000001_1_32

Subsystem: thiazole component of thiamine diphosphate biosynthesis II